Path2Models BMID000000142407: Tropane, piperidine and pyridine alkaloid biosynthesis
Organism: Helicobacter pylori (strain ATCC 700392 / 26695)
2 reactions and 1 gene.
The model assigns no subsystems; reactions are grouped by the KEGG pathway of their KEGG reaction, so a group may be only a fragment of its pathway. Arrows are two-way because the pipeline did not curate directions.

reaction | equation | compartment | EC | gene rule | PMID
L-Phenylalanine:2-oxoglutarate aminotransferase | 2-oxoglutarate + L-phenylalanine <-> keto-phenylpyruvate + L-glutamate | intracellular | 2.6.1.1, 2.6.1.24, 2.6.1.42, 2.6.1.5, 2.6.1.57, 2.6.1.58, 2.6.1.60, 2.6.1.7, 2.6.1.9 | C694_03475 | -
L-phenylalanine:pyruvate aminotransferase | pyruvate + L-phenylalanine <-> keto-phenylpyruvate + L-alanine zwitterion | intracellular | 2.6.1.58 | C694_03475 | -